Cardiolipin Biosynthesis CL(8:0/i-12:0/20:0/a-21:0) (SMP0428923)

Organism: Mus musculus
Category: Metabolite Pathway / Metabolic

Summary
Cardiolipin (CL) is an important component of the inner mitochondrial membrane where it constitutes about 20% of the total lipid composition. It is essential for the optimal function of numerous enzymes that are involved in mitochondrial energy metabolism (Wikipedia). Cardiolipin biosynthesis occurs mainly in the mitochondria, but there also exists an alternative synthesis route for CDP-diacylglycerol that takes place in the endoplasmic reticulum. This second route may supplement this pathway. All membrane-localized enzymes are coloured dark green in the image. First, dihydroxyacetone phosphate (or glycerone phosphate) from glycolysis is used by the cytosolic enzyme glycerol-3-phosphate dehydrogenase [NAD(+)] to synthesize sn-glycerol 3-phosphate. Second, the mitochondrial outer membrane enzyme glycerol-3-phosphate acyltransferase esterifies an acyl-group to the sn-1 position of sn-glycerol 3-phosphate to form 1-acyl-sn-glycerol 3-phosphate (lysophosphatidic acid or LPA). Third, the enzyme 1-acyl-sn-glycerol-3-phosphate acyltransferase converts LPA into phosphatidic acid (PA or 1,2-diacyl-sn-glycerol 3-phosphate) by esterifying an acyl-group to the sn-2 position of the glycerol backbone. PA is then transferred to the inner mitochondrial membrane to continue cardiolipin synthesis. Fourth, magnesium-dependent phosphatidate cytidylyltransferase catalyzes the conversion of PA into CDP-diacylglycerol. Fifth, CDP-diacylglycerol--glycerol-3-phosphate 3-phosphatidyltransferase synthesizes phosphatidylglycerophosphate (PGP). Sixth, phosphatidylglycerophosphatase and protein-tyrosine phosphatase dephosphorylates PGP to form phosphatidylglycerol (PG). Last, cardiolipin synthase catalyzes the synthesis of cardiolipin by transferring a phosphatidyl group from a second CDP-diacylglycerol to PG. It requires a divalent metal cation cofactor.

References
PMID 3027100, PMID 3755721, PMID 3015943, PMID 1721057, PMID 16682971, PMID 16141072